One subsystem of . (ModelSEED/MicrobiomeNotebooks), a genome-scale metabolic model of Anaerotruncus colihominis DSM 17241: 130 reactions and 178 genes.
The model file names no subsystems; reactions are grouped by the subsystem or pathway that their identifiers have in BiGG, VMH, KEGG or MetaCyc, so a group may be only a fragment of its pathway.

1. Transport of dicarboxylates, extracellular, EC 2.A.56.-.-
   H+ [extracellular] + Fumarate [extracellular] ⇌ H+ [cytosol] + Fumarate [cytosol]
   Genes: NOEGFN_03260 or NOEGFN_10030

2. nitrite transport in via proton symport, reversible
   H+ [extracellular] + Nitrite [extracellular] ⇌ H+ [cytosol] + Nitrite [cytosol]
   Genes: NOEGFN_11415

3. D-galactose transport via ABC system
   H2O [cytosol] + ATP [cytosol] + Galactose [extracellular] → ADP [cytosol] + Phosphate [cytosol] + H+ [cytosol] + Galactose [cytosol]
   Genes: NOEGFN_02975 and NOEGFN_02970 and (NOEGFN_02950 or NOEGFN_02980)

4. Transport of succinate, extracellular, EC 2.A.56.-.-
   Succinate [extracellular] + H+ [extracellular] ⇌ Succinate [cytosol] + H+ [cytosol]
   Genes: NOEGFN_03260 or NOEGFN_10030

5. L-methionine R-oxide transport via ABC system
   H2O [cytosol] + ATP [cytosol] + L-methionine R-oxide [extracellular] → ADP [cytosol] + Phosphate [cytosol] + H+ [cytosol] + L-methionine R-oxide [cytosol]
   Genes: NOEGFN_00075 and NOEGFN_00080

6. Lead (Pb+2) ABC transporter
   H2O [cytosol] + ATP [cytosol] + Pb [cytosol] → ADP [cytosol] + Phosphate [cytosol] + H+ [cytosol] + Pb [extracellular]
   Genes: NOEGFN_02920 or NOEGFN_06625 or NOEGFN_10610 or NOEGFN_17550 or NOEGFN_17555

7. oligopeptide-transporting ATPase, EC 3.6.3.23, 3.A.1.5.-
   H2O [cytosol] + ATP [cytosol] + L-alanylglycine [extracellular] → ADP [cytosol] + Phosphate [cytosol] + H+ [cytosol] + L-alanylglycine [cytosol]
   Genes: NOEGFN_17480

8. Dipeptide transport via ABC system (ala-thr), EC 3.A.1.5.-
   H2O [cytosol] + ATP [cytosol] + ala-L-Thr-L [extracellular] → ADP [cytosol] + Phosphate [cytosol] + H+ [cytosol] + ala-L-Thr-L [cytosol]
   Genes: NOEGFN_17480

9. Dipeptide transport via ABC system (ala-glu), EC 3.A.1.5.-
   H2O [cytosol] + ATP [cytosol] + ala-L-glu-L [extracellular] → ADP [cytosol] + Phosphate [cytosol] + H+ [cytosol] + ala-L-glu-L [cytosol]
   Genes: NOEGFN_17480

10. salicin transport via PEP:Pyr PTS
   Phosphoenolpyruvate [cytosol] + Salicin [extracellular] ⇌ Pyruvate [cytosol] + Salicin-6P [cytosol]
   Genes: NOEGFN_00385 and NOEGFN_00380

11. D-glucosamine transport via PEP:Pyr PTS
   Phosphoenolpyruvate [cytosol] + GLUM [extracellular] ⇌ Pyruvate [cytosol] + D-Glucosamine phosphate [cytosol]
   Genes: NOEGFN_00380

12. D-fructose transport via PEP:Pyr PTS
   Phosphoenolpyruvate [cytosol] + D-Fructose [extracellular] ⇌ Pyruvate [cytosol] + D-fructose-1-phosphate [cytosol]
   Genes: NOEGFN_00380

13. mannitol transport via PEP:Pyr PTS
   Phosphoenolpyruvate [cytosol] + D-Mannitol [extracellular] ⇌ Pyruvate [cytosol] + D-mannitol-1-phosphate [cytosol]
   Genes: NOEGFN_00380

14. maltose transport via PEP:Pyr PTS
   Phosphoenolpyruvate [cytosol] + Maltose [extracellular] ⇌ Pyruvate [cytosol] + maltose-6-phosphate [cytosol]
   Genes: NOEGFN_00380

15. sucrose transport via PEP:Pyr PTS
   Phosphoenolpyruvate [cytosol] + Sucrose [extracellular] ⇌ Pyruvate [cytosol] + 6-Phosphosucrose [cytosol]
   Genes: NOEGFN_00380

16. Galactitol transport via PEP:Pyr PTS
   Phosphoenolpyruvate [cytosol] + Dulcose [extracellular] ⇌ Pyruvate [cytosol] + Galactitol 1-phosphate [cytosol]
   Genes: NOEGFN_00380

17. N-Acetyl-D-glucosamine transport via PEP:Pyr PTS
   Phosphoenolpyruvate [cytosol] + N-Acetyl-D-glucosamine [extracellular] ⇌ Pyruvate [cytosol] + N-Acetyl-D-glucosamine 6-phosphate [cytosol]
   Genes: NOEGFN_00380

18. arbutin transport via PEP:Pyr PTS
   Phosphoenolpyruvate [cytosol] + Ursin [extracellular] ⇌ Pyruvate [cytosol] + Arbutin-6P [cytosol]
   Genes: NOEGFN_00385 and NOEGFN_00380

19. D-mannose transport via PEP:Pyr PTS
   Phosphoenolpyruvate [cytosol] + D-Mannose [extracellular] ⇌ Pyruvate [cytosol] + D-mannose-6-phosphate [cytosol]
   Genes: NOEGFN_00380

20. trehalose transport via PEP:Pyr PTS
   Phosphoenolpyruvate [cytosol] + TRHL [extracellular] ⇌ Pyruvate [cytosol] + Trehalose 6-phosphate [cytosol]
   Genes: NOEGFN_00380

21. pyruvate reversible transport via proton symport
   Pyruvate [extracellular] + H+ [extracellular] ⇌ Pyruvate [cytosol] + H+ [cytosol]

22. calcium efflux  via ABC system, EC 3.6.3.-, 3.6.3.8, 7.2.2.h
   H2O [cytosol] + ATP [cytosol] + Ca2+ [cytosol] → ADP [cytosol] + Phosphate [cytosol] + Ca2+ [extracellular] + H+ [cytosol]
   Genes: NOEGFN_17615

23. Na+/Proline-L symporter
   L-Proline [extracellular] + Na+ [extracellular] ⇌ L-Proline [cytosol] + Na+ [cytosol]
   Genes: NOEGFN_05705 or NOEGFN_06705

24. Cadmium-translocating P-type ATPase, EC 3.6.3.3, 3.6.3.46, 3.A.3.-.-
   H2O [cytosol] + ATP [cytosol] + Cd2+ [cytosol] → ADP [cytosol] + Phosphate [cytosol] + H+ [cytosol] + Cd2+ [extracellular]
   Genes: NOEGFN_02920 or NOEGFN_06625 or NOEGFN_10610 or NOEGFN_17550 or NOEGFN_17555

25. monosaccharide-transporting ATPase, EC 3.6.3.17, 7.5.2.i
   H2O [cytosol] + ATP [cytosol] + D-Allose [extracellular] → ADP [cytosol] + Phosphate [cytosol] + H+ [cytosol] + D-Allose [cytosol]
   Genes: NOEGFN_01025 and NOEGFN_01030

26. Na+/glutamate symport
   L-Glutamate [extracellular] + Na+ [extracellular] ⇌ L-Glutamate [cytosol] + Na+ [cytosol]
   Genes: NOEGFN_16490

27. nonpolar-amino-acid-transporting ATPase, EC 3.6.3.22
   H2O [cytosol] + ATP [cytosol] + L-Leucine [extracellular] → ADP [cytosol] + Phosphate [cytosol] + H+ [cytosol] + L-Leucine [cytosol]
   Genes: NOEGFN_01810 and (NOEGFN_05560 or NOEGFN_09570 or NOEGFN_10645) and (NOEGFN_00290 or NOEGFN_01815 or NOEGFN_08655 or NOEGFN_12990) and (NOEGFN_05565 or NOEGFN_09565 or NOEGFN_10650) and (NOEGFN_05545 or NOEGFN_09585 or NOEGFN_10625) and (NOEGFN_01825 or NOEGFN_11805 or NOEGFN_16205) and (NOEGFN_05555 or NOEGFN_09575 or NOEGFN_10640) and (NOEGFN_00295 or NOEGFN_01810 or NOEGFN_08650 or NOEGFN_12995) and (NOEGFN_05550 or NOEGFN_09580)

28. Branched chain amino acid:H+ symporter (Leucine)
   H+ [extracellular] + L-Leucine [extracellular] ⇌ H+ [cytosol] + L-Leucine [cytosol]
   Genes: NOEGFN_00190

29. chromate transport out via proton antiport, EC 2.A.51.-.-
   H+ [extracellular] + chromate [cytosol] ⇌ H+ [cytosol] + chromate [extracellular]
   Genes: NOEGFN_01310 or NOEGFN_01315 or NOEGFN_03650 or NOEGFN_05265 or NOEGFN_05270

30. oligopeptide-transporting ATPase, EC 3.6.3.23, 3.A.1.5.-
   H2O [cytosol] + ATP [cytosol] + Cys-Gly [extracellular] → ADP [cytosol] + Phosphate [cytosol] + H+ [cytosol] + Cys-Gly [cytosol]
   Genes: (NOEGFN_00470 or NOEGFN_01170 or NOEGFN_07295 or NOEGFN_09160) and (NOEGFN_00465 or NOEGFN_01175 or NOEGFN_06950 or NOEGFN_09165) and NOEGFN_17480 and (NOEGFN_00480 or NOEGFN_09155)

31. transport of (r)-3-hydroxybutanoate [extraorganism-cytosol](passive)
   (R)-3-Hydroxybutanoate [extracellular] ⇌ (R)-3-Hydroxybutanoate [cytosol]
   Genes: NOEGFN_07030

32. nickel transport via ABC system, EC 3.6.3.24, 7.2.2.i
   H2O [cytosol] + ATP [cytosol] + Ni2+ [extracellular] → ADP [cytosol] + Phosphate [cytosol] + H+ [cytosol] + Ni2+ [cytosol]
   Genes: NOEGFN_16565 and NOEGFN_07300

33. potassium irreversible transport via proton symporter, EC 2.A.37.-.-
   H+ [extracellular] + K+ [extracellular] ⇌ H+ [cytosol] + K+ [cytosol]
   Genes: NOEGFN_01555 or NOEGFN_01550

34. oligopeptide-transporting ATPase, EC 3.6.3.23, 3.A.1.5.-
   H2O [cytosol] + ATP [cytosol] + Gly-Met [extracellular] → ADP [cytosol] + Phosphate [cytosol] + H+ [cytosol] + Gly-Met [cytosol]
   Genes: NOEGFN_17480

35. phosphate-transporting ATPase, EC 3.6.3.27, 3.A.1.7.-, 7.3.2.1
   H2O [cytosol] + ATP [cytosol] + Phosphate [extracellular] → ADP [cytosol] + 2 Phosphate [cytosol] + H+ [cytosol]
   Genes: (NOEGFN_01330 and NOEGFN_01340 and NOEGFN_01325 and NOEGFN_01335) or NOEGFN_00295 or NOEGFN_00530 or NOEGFN_01385 or NOEGFN_03030 or NOEGFN_05305 or NOEGFN_05560 or NOEGFN_05565 or NOEGFN_05640 or NOEGFN_06955 or NOEGFN_06960 or NOEGFN_08655 or NOEGFN_09010 or NOEGFN_09290 or NOEGFN_09295 or NOEGFN_09565 or NOEGFN_09570 or NOEGFN_10645 or NOEGFN_10650 or NOEGFN_10755 or NOEGFN_11345 or NOEGFN_12990 or NOEGFN_12995 or NOEGFN_13860 or NOEGFN_13895 or NOEGFN_13905 or NOEGFN_14925 or NOEGFN_16105 or NOEGFN_16215 or NOEGFN_16435 or NOEGFN_16480 or NOEGFN_16570 or NOEGFN_16585 or NOEGFN_17345 or NOEGFN_17750

36. nonpolar-amino-acid-transporting ATPase, EC 3.6.3.22
   H2O [cytosol] + ATP [cytosol] + L-Methionine [extracellular] → ADP [cytosol] + Phosphate [cytosol] + L-Methionine [cytosol] + H+ [cytosol]
   Genes: NOEGFN_00080 and NOEGFN_00075 and NOEGFN_00085

37. Transport of citrate, extracellular, EC 2.A.1.6.-
   H+ [extracellular] + Citrate [extracellular] ⇌ H+ [cytosol] + Citrate [cytosol]
   Genes: NOEGFN_15545

38. oligopeptide-transporting ATPase, EC 3.6.3.23, 3.A.1.5.-
   H2O [cytosol] + ATP [cytosol] + ala-L-asp-L [extracellular] → ADP [cytosol] + Phosphate [cytosol] + H+ [cytosol] + ala-L-asp-L [cytosol]
   Genes: NOEGFN_17480

39. Branched chain amino acid:H+ symporter (Isoleucine)
   H+ [extracellular] + L-Isoleucine [extracellular] ⇌ H+ [cytosol] + L-Isoleucine [cytosol]
   Genes: NOEGFN_00190

40. 2-dehydro-3-deoxy-D-gluconate transport via proton symport, reversible
   H+ [extracellular] + 2-keto-3-deoxygluconate [extracellular] ⇌ H+ [cytosol] + 2-keto-3-deoxygluconate [cytosol]
   Genes: NOEGFN_07140

41. Gly-Phe ABC transporters, EC 3.A.1.5.-
   H2O [cytosol] + ATP [cytosol] + Gly-Phe [extracellular] → ADP [cytosol] + Phosphate [cytosol] + H+ [cytosol] + Gly-Phe [cytosol]
   Genes: NOEGFN_17480

42. spermidine transport via ABC system, EC 3.6.3.31
   H2O [cytosol] + ATP [cytosol] + Spermidine [extracellular] → ADP [cytosol] + Phosphate [cytosol] + H+ [cytosol] + Spermidine [cytosol]
   Genes: (NOEGFN_01680 or NOEGFN_09525) and (NOEGFN_01665 or NOEGFN_03210 or NOEGFN_09540) and (NOEGFN_01675 or NOEGFN_03205 or NOEGFN_09530) and NOEGFN_03200 and (NOEGFN_01670 or NOEGFN_09535) and NOEGFN_09540

43. D-methionine transport via ABC system, EC 7.4.2.j
   H2O [cytosol] + ATP [cytosol] + D-Methionine [extracellular] → ADP [cytosol] + Phosphate [cytosol] + H+ [cytosol] + D-Methionine [cytosol]
   Genes: NOEGFN_00075 and NOEGFN_00080

44. L-alanine transport in via proton symport
   L-Alanine [extracellular] + H+ [extracellular] ⇌ L-Alanine [cytosol] + H+ [cytosol]
   Genes: NOEGFN_10170

45. Alanine-Sodium symporter
   L-Alanine [extracellular] + Na+ [extracellular] ⇌ L-Alanine [cytosol] + Na+ [cytosol]
   Genes: NOEGFN_10170

46. Gly-Cys ABC transporters, EC 3.A.1.5.-
   H2O [cytosol] + ATP [cytosol] + Gly-Cys [extracellular] → ADP [cytosol] + Phosphate [cytosol] + H+ [cytosol] + Gly-Cys [cytosol]
   Genes: NOEGFN_17480 and (NOEGFN_00455 or NOEGFN_01185 or NOEGFN_06960 or NOEGFN_07285 or NOEGFN_09175) and (NOEGFN_00460 or NOEGFN_01180 or NOEGFN_07280 or NOEGFN_09170)

47. putrescine transport via ABC system, EC 3.6.3.31
   H2O [cytosol] + ATP [cytosol] + Putrescine [extracellular] → ADP [cytosol] + Phosphate [cytosol] + H+ [cytosol] + Putrescine [cytosol]
   Genes: (NOEGFN_01680 or NOEGFN_09525) and (NOEGFN_01665 or NOEGFN_03210 or NOEGFN_09540) and (NOEGFN_01675 or NOEGFN_03205 or NOEGFN_09530) and NOEGFN_03200 and (NOEGFN_01670 or NOEGFN_09535) and NOEGFN_09540

48. Xanthine ion-coupled transport, EC 2.A.40.-.-
   H+ [extracellular] + XAN [extracellular] ⇌ H+ [cytosol] + XAN [cytosol]
   Genes: NOEGFN_03515

49. oligopeptide-transporting ATPase, EC 3.6.3.23, 3.A.1.5.-
   H2O [cytosol] + ATP [cytosol] + Gly-Gln [extracellular] → ADP [cytosol] + Phosphate [cytosol] + H+ [cytosol] + Gly-Gln [cytosol]
   Genes: NOEGFN_17480

50. allantoin transport in via proton symport
   H+ [extracellular] + Allantoin [extracellular] ⇌ H+ [cytosol] + Allantoin [cytosol]
   Genes: NOEGFN_01575 or NOEGFN_01765 or NOEGFN_09095

51. riboflavin transport in via proton symport
   H+ [extracellular] + Riboflavin [extracellular] ⇌ H+ [cytosol] + Riboflavin [cytosol]
   Genes: NOEGFN_13240

52. L-arabinose transport via ABC system
   H2O [cytosol] + ATP [cytosol] + L-Arabinose [extracellular] → ADP [cytosol] + Phosphate [cytosol] + H+ [cytosol] + L-Arabinose [cytosol]
   Genes: NOEGFN_10115 and NOEGFN_10120 and NOEGFN_10125

53. D-alanine transport via proton symport, EC 2.A.3.1.-
   H+ [extracellular] + D-Alanine [extracellular] ⇌ H+ [cytosol] + D-Alanine [cytosol]
   Genes: NOEGFN_10170

54. cytosine transport in via proton symport
   H+ [extracellular] + Cytosine [extracellular] ⇌ H+ [cytosol] + Cytosine [cytosol]
   Genes: NOEGFN_01575 or NOEGFN_09095 or NOEGFN_01575 or NOEGFN_01765 or NOEGFN_09095

55. Thiamine transporter
   H+ [extracellular] + Thiamin [extracellular] ⇌ H+ [cytosol] + Thiamin [cytosol]
   Genes: NOEGFN_01575 or NOEGFN_01765 or NOEGFN_09095

56. Maltose-ABC transport, EC 3.6.3.18, 3.6.3.19, 3.A.1.1.-
   H2O [cytosol] + ATP [cytosol] + Maltose [extracellular] → ADP [cytosol] + Phosphate [cytosol] + H+ [cytosol] + Maltose [cytosol]
   Genes: NOEGFN_10350

57. Arsenate transporter
   Arsenate [cytosol] → Arsenate [extracellular]
   Genes: NOEGFN_01210

58. Gly-Try ABC transporters, EC 3.A.1.5.-
   H2O [cytosol] + ATP [cytosol] + Gly-Tyr [extracellular] → ADP [cytosol] + Phosphate [cytosol] + H+ [cytosol] + Gly-Tyr [cytosol]
   Genes: NOEGFN_17480

59. Proton sodium antiport
   H+ [cytosol] + Na+ [extracellular] ⇌ H+ [extracellular] + Na+ [cytosol]
   Genes: NOEGFN_02775 or NOEGFN_08820 or NOEGFN_08795 or NOEGFN_07805

60. phosphonate-transporting ATPase, EC 3.6.3.28, 7.3.2.2
   H2O [cytosol] + ATP [cytosol] + Phosphonate [extracellular] → ADP [cytosol] + Phosphate [cytosol] + H+ [cytosol] + Phosphonate [cytosol]
   Genes: NOEGFN_11245

61. L-methionine S-oxide transport via ABC system
   H2O [cytosol] + ATP [cytosol] + L-Methionine S-oxide [extracellular] → ADP [cytosol] + Phosphate [cytosol] + H+ [cytosol] + L-Methionine S-oxide [cytosol]
   Genes: NOEGFN_00075 and NOEGFN_00080

62. oligopeptide-transporting ATPase, EC 3.6.3.23, 3.A.1.5.-
   H2O [cytosol] + ATP [cytosol] + Ala-Leu [extracellular] → ADP [cytosol] + Phosphate [cytosol] + H+ [cytosol] + Ala-Leu [cytosol]
   Genes: NOEGFN_17480

63. oligopeptide-transporting ATPase, EC 3.6.3.23
   H2O [cytosol] + ATP [cytosol] + gly-asp-L [extracellular] → ADP [cytosol] + Phosphate [cytosol] + H+ [cytosol] + gly-asp-L [cytosol]
   Genes: NOEGFN_17480

64. D-glucose transport via PEP:Pyr PTS
   D-Glucose [extracellular] + Phosphoenolpyruvate [cytosol] → Pyruvate [cytosol] + D-glucose-6-phosphate [cytosol]
   Genes: NOEGFN_00380 and NOEGFN_00375

65. phosphate transport in/out via three Na+ symporter, EC 2.A.58.-.-
   Phosphate [extracellular] + 3 Na+ [extracellular] → Phosphate [cytosol] + 3 Na+ [cytosol]
   Genes: NOEGFN_00055

66. Dipeptide transport via ABC system (gly-pro-L), EC 3.A.1.5.-
   H2O [cytosol] + ATP [cytosol] + gly-pro-L [extracellular] → ADP [cytosol] + Phosphate [cytosol] + H+ [cytosol] + gly-pro-L [cytosol]
   Genes: NOEGFN_17480

67. magnesium transport in/out via permease (no H+), EC 1.A.35.-.-
   Mg [cytosol] ⇌ Mg [extracellular]
   Genes: NOEGFN_12855 or NOEGFN_11950 or NOEGFN_12855

68. Gly-Leu ABC transporters, EC 3.A.1.5.-
   H2O [cytosol] + ATP [cytosol] + Gly-Leu [extracellular] → ADP [cytosol] + Phosphate [cytosol] + H+ [cytosol] + Gly-Leu [cytosol]
   Genes: NOEGFN_17480

69. nonpolar-amino-acid-transporting ATPase, EC 3.6.3.22
   H2O [cytosol] + ATP [cytosol] + L-Isoleucine [extracellular] → ADP [cytosol] + Phosphate [cytosol] + H+ [cytosol] + L-Isoleucine [cytosol]
   Genes: NOEGFN_01810 and (NOEGFN_05560 or NOEGFN_09570 or NOEGFN_10645) and (NOEGFN_05565 or NOEGFN_09565 or NOEGFN_10650) and (NOEGFN_05545 or NOEGFN_09585 or NOEGFN_10625) and (NOEGFN_01825 or NOEGFN_11805 or NOEGFN_16205) and (NOEGFN_05555 or NOEGFN_09575 or NOEGFN_10640) and (NOEGFN_05550 or NOEGFN_09580)

70. Vitamin ABC transport
   H2O [cytosol] + ATP [cytosol] + Vitamin B12 [extracellular] → ADP [cytosol] + Phosphate [cytosol] + H+ [cytosol] + Vitamin B12 [cytosol]
   Genes: NOEGFN_17270 and (NOEGFN_06140 or NOEGFN_06995)

71. Dipeptide transport via ABC system (gly-glu)
   H2O [cytosol] + ATP [cytosol] + gly-glu-L [extracellular] → ADP [cytosol] + Phosphate [cytosol] + H+ [cytosol] + gly-glu-L [cytosol]
   Genes: NOEGFN_17480

72. L-valine transport in via proton symport
   H+ [extracellular] + L-Valine [extracellular] ⇌ H+ [cytosol] + L-Valine [cytosol]
   Genes: NOEGFN_00190

73. oligopeptide-transporting ATPase, EC 3.6.3.23, 3.A.1.5.-
   H2O [cytosol] + ATP [cytosol] + Ala-Gln [extracellular] → ADP [cytosol] + Phosphate [cytosol] + H+ [cytosol] + Ala-Gln [cytosol]
   Genes: NOEGFN_17480

74. Uracil permease, EC 2.A.40.-.-
   H+ [extracellular] + Uracil [extracellular] ⇌ H+ [cytosol] + Uracil [cytosol]
   Genes: NOEGFN_01575 or NOEGFN_01765 or NOEGFN_09095 or NOEGFN_03515 or NOEGFN_10790 or NOEGFN_17495

75. ATP phosphohydrolase (polar-amino-acid-importing), EC 3.6.3.21, 7.4.2.1
   H2O [cytosol] + ATP [cytosol] + L-Glutamine [extracellular] → ADP [cytosol] + Phosphate [cytosol] + L-Glutamine [cytosol] + H+ [cytosol]
   Genes: NOEGFN_05525 and (NOEGFN_05530 or NOEGFN_05535)

76. Dipeptide transport via ABC system (met-ala), EC 3.A.1.5.-
   H2O [cytosol] + ATP [cytosol] + met-L-ala-L [extracellular] → ADP [cytosol] + Phosphate [cytosol] + H+ [cytosol] + met-L-ala-L [cytosol]
   Genes: NOEGFN_17480

77. nonpolar-amino-acid-transporting ATPase, EC 3.6.3.22
   H2O [cytosol] + ATP [cytosol] + L-Valine [extracellular] → ADP [cytosol] + Phosphate [cytosol] + H+ [cytosol] + L-Valine [cytosol]
   Genes: NOEGFN_01810 and (NOEGFN_05560 or NOEGFN_09570 or NOEGFN_10645) and (NOEGFN_05565 or NOEGFN_09565 or NOEGFN_10650) and (NOEGFN_05545 or NOEGFN_09585 or NOEGFN_10625) and (NOEGFN_01825 or NOEGFN_11805 or NOEGFN_16205) and (NOEGFN_05555 or NOEGFN_09575 or NOEGFN_10640) and (NOEGFN_05550 or NOEGFN_09580)

78. Dipeptide transport via ABC system (gly-asn), EC 3.A.1.5.-
   H2O [cytosol] + ATP [cytosol] + gly-asn-L [extracellular] → ADP [cytosol] + Phosphate [cytosol] + H+ [cytosol] + gly-asn-L [cytosol]
   Genes: NOEGFN_17480

79. oligopeptide-transporting ATPase, EC 3.6.3.23, 3.A.1.5.-
   H2O [cytosol] + ATP [cytosol] + Ala-His [extracellular] → ADP [cytosol] + Phosphate [cytosol] + H+ [cytosol] + Ala-His [cytosol]
   Genes: NOEGFN_17480

80. Adenosylcobalamin transport via ABC system (periplasm), EC 3.6.3.33
   H2O [cytosol] + ATP [cytosol] + Calomide [extracellular] → ADP [cytosol] + Phosphate [cytosol] + H+ [cytosol] + Calomide [cytosol]
   Genes: NOEGFN_17270 and (NOEGFN_06140 or NOEGFN_06995)

81. D-alanyl-D-alanine (DalaDala) transport via ABC system (periplasm), EC 3.6.3.23
   H2O [cytosol] + ATP [cytosol] + Ala-Ala [extracellular] → ADP [cytosol] + Phosphate [cytosol] + H+ [cytosol] + Ala-Ala [cytosol]
   Genes: (NOEGFN_00470 or NOEGFN_01170 or NOEGFN_07295 or NOEGFN_09160) and (NOEGFN_00465 or NOEGFN_01175 or NOEGFN_06950 or NOEGFN_09165) and NOEGFN_17480 and (NOEGFN_00480 or NOEGFN_09155)

82. K(+)-importing ATPase, EC 3.6.3.10, 3.6.3.12, 7.2.2.d
   H2O [cytosol] + ATP [cytosol] + K+ [extracellular] → ADP [cytosol] + Phosphate [cytosol] + H+ [cytosol] + K+ [cytosol]
   Genes: NOEGFN_02825 and NOEGFN_02815 and NOEGFN_02820

83. Cob(1)alamin transport via ABC system (periplasm), EC 3.6.3.33
   H2O [cytosol] + ATP [cytosol] + Cbl [extracellular] → ADP [cytosol] + Phosphate [cytosol] + H+ [cytosol] + Cbl [cytosol]
   Genes: NOEGFN_17270 and (NOEGFN_06140 or NOEGFN_06995)

84. Dimethyl sulfoxide reductase (Menaquinol 8) (periplasm)
   DMSO [extracellular] + Menaquinol 8 [cytosol] → H2O [extracellular] + Methyl sulfide [extracellular] + Menaquinone 8 [cytosol]
   Genes: NOEGFN_08805 and (NOEGFN_01215 or NOEGFN_08800 or NOEGFN_11305)

85. Dimethyl sulfide transport via diffusion (extracellular to periplasm)
   Methyl sulfide [cytosol] ⇌ Methyl sulfide [extracellular]

86. Chloride/proton antiport
   H+ [cytosol] + 2 Cl- [extracellular] ⇌ H+ [extracellular] + 2 Cl- [cytosol]
   Genes: NOEGFN_10185

87. Mercury (Hg+2) ABC transporter (periplasm)
   H2O [cytosol] + ATP [cytosol] + Hg2+ [cytosol] → ADP [cytosol] + Phosphate [cytosol] + H+ [cytosol] + Hg2+ [extracellular]
   Genes: NOEGFN_02920 or NOEGFN_06625 or NOEGFN_10610 or NOEGFN_17550 or NOEGFN_17555

88. Na+/Propionate symporter (periplasm)
   Propionate [extracellular] + Na+ [extracellular] ⇌ Propionate [cytosol] + Na+ [cytosol]
   Genes: NOEGFN_06705

89. rxa45615_c
   2 H+ [cytosol] + 3 Na+ [cytosol] + 2 Reducedferredoxin [cytosol] + Methanophenazine [cytosol] ⇌ 2 H+ [extracellular] + 3 Na+ [extracellular] + 2 Oxidizedferredoxin [cytosol] + Dihydromethanophenazine [cytosol]
   Genes: NOEGFN_06910 or NOEGFN_06905 or NOEGFN_06895 or NOEGFN_06915 or NOEGFN_06920 or NOEGFN_06900

90. Methanethiol Transport
   MTTL [extracellular] ⇌ MTTL [cytosol]

91. H2Ot5
   H2O [extracellular] ⇌ H2O [cytosol]

92. Ammonia transport via diffusion
   NH3 [extracellular] ⇌ NH3 [cytosol]

93. Tetrathionate transport in via proton symport
   H+ [extracellular] + Tetrathionate [extracellular] ⇌ H+ [cytosol] + Tetrathionate [cytosol]

94. acetate reversible transport via proton symport, EC 2.A.1.13.-
   Acetate [extracellular] + H+ [extracellular] ⇌ Acetate [cytosol] + H+ [cytosol]

95. formate transport in via proton symport
   Formate [extracellular] + H+ [extracellular] ⇌ Formate [cytosol] + H+ [cytosol]

96. sul00010_c
   Formate [cytosol] + 3 H+ [cytosol] + 2 Cytochrome c3+ [cytosol] → CO2 [cytosol] + H+ [extracellular] + 2 Cytochrome c2+ [cytosol]
   Genes: NOEGFN_14335

97. ATP phosphohydrolase (ferric-ion-transporting), EC 3.6.3.30, 7.2.2.e
   H2O [cytosol] + ATP [cytosol] + fe3 [extracellular] → ADP [cytosol] + Phosphate [cytosol] + H+ [cytosol] + fe3 [cytosol]

98. O2 transport via diffusion
   O2 [extracellular] → O2 [cytosol]

99. Methanol diffusion
   Methanol [extracellular] ⇌ Methanol [cytosol]

100. CO2 transporter via diffusion
   CO2 [extracellular] ⇌ CO2 [cytosol]

101. ethanol transport via diffusion (extracellular to periplasm)
   Ethanol [cytosol] ⇌ Ethanol [extracellular]

102. TrnRxn_cpd03662
   n-Butanol [cytosol] ⇌ n-Butanol [extracellular]

103. acetaldehyde transport via diffusion (extracellular to periplasm)
   Acetaldehyde [cytosol] ⇌ Acetaldehyde [extracellular]

104. D-lactate transport via proton symport (periplasm)
   H+ [extracellular] + D-Lactate [extracellular] ⇌ H+ [cytosol] + D-Lactate [cytosol]

105. (R)-Propane-1,2-diol transport via diffusion (extracellular to periplasm)
   (R)-1,2-Propanediol [cytosol] ⇌ (R)-1,2-Propanediol [extracellular]

106. h2s transport (periplasm)
   H2S [cytosol] ⇌ H2S [extracellular]

107. sulfite transport via diffusion (extracellular to periplasm)
   Sulfite [cytosol] ⇌ Sulfite [extracellular]

108. thiosulfate transport via diffusion (extracellular to periplasm)
   H2S2O3 [cytosol] ⇌ H2S2O3 [extracellular]

109. Pantothenate reversible transport via proton symport
   H+ [extracellular] + PAN [extracellular] → H+ [cytosol] + PAN [cytosol]

110. SERt2, EC 2.A.42.-.-
   L-Serine [extracellular] + H+ [extracellular] → L-Serine [cytosol] + H+ [cytosol]

111. L-asparagine transport in via proton symport
   H+ [extracellular] + L-Asparagine [extracellular] → H+ [cytosol] + L-Asparagine [cytosol]

112. ATP phosphohydrolase (polar-amino-acid-importing), EC 3.6.3.21
   H2O [cytosol] + ATP [cytosol] + L-Cysteine [extracellular] → ADP [cytosol] + Phosphate [cytosol] + H+ [cytosol] + L-Cysteine [cytosol]

113. L-tryptophan transport in via proton symport, EC 2.A.3.1.-
   L-Tryptophan [extracellular] + H+ [extracellular] → L-Tryptophan [cytosol] + H+ [cytosol]

114. sulfate-transporting ATPase, EC 3.6.3.25
   H2O [cytosol] + ATP [cytosol] + Sulfate [extracellular] → ADP [cytosol] + Phosphate [cytosol] + Sulfate [cytosol] + H+ [cytosol]

115. Nicotinate transport (Plasma membrane)
   Niacin [extracellular] → Niacin [cytosol]

116. folate transport via proton simport
   H+ [extracellular] + Folate [extracellular] → H+ [cytosol] + Folate [cytosol]

117. Copper transport via ABC system
   H2O [cytosol] + ATP [cytosol] + Cu2+ [extracellular] → ADP [cytosol] + Phosphate [cytosol] + Cu2+ [cytosol] + H+ [cytosol]
   Genes: NOEGFN_02920 or NOEGFN_06625 or NOEGFN_10610 or NOEGFN_17550 or NOEGFN_17555

118. Copper-transporting ATPase, EC 3.6.3.-, 3.6.3.4, 3.A.3.-.-
   H2O [cytosol] + ATP [cytosol] + Cu2+ [cytosol] → ADP [cytosol] + Phosphate [cytosol] + Cu2+ [extracellular] + H+ [cytosol]
   Genes: NOEGFN_02920 or NOEGFN_06625 or NOEGFN_10610 or NOEGFN_17550 or NOEGFN_17555

119. iron (II) transport via ABC system
   H2O [cytosol] + ATP [cytosol] + Fe2+ [extracellular] → ADP [cytosol] + Phosphate [cytosol] + H+ [cytosol] + Fe2+ [cytosol]
   Genes: NOEGFN_00420 or NOEGFN_01945 or NOEGFN_04990 or NOEGFN_06605

120. iron (II) transport via diffusion (extracellular to periplasm)
   Fe2+ [cytosol] ⇌ Fe2+ [extracellular]
   Genes: NOEGFN_00420 or NOEGFN_01945 or NOEGFN_04990 or NOEGFN_06605 or NOEGFN_00420 or NOEGFN_01945 or NOEGFN_04990 or NOEGFN_06605

121. zinc transport via ABC system, EC 3.A.1.15.-, 7.2.2.s
   H2O [cytosol] + ATP [cytosol] + Zn2+ [extracellular] → ADP [cytosol] + Phosphate [cytosol] + Zn2+ [cytosol] + H+ [cytosol]
   Genes: NOEGFN_02990 and NOEGFN_02995 and NOEGFN_03000

122. Zn2+-exporting ATPase, EC 3.6.3.5, 7.2.2.j
   H2O [cytosol] + ATP [cytosol] + Zn2+ [cytosol] ⇌ ADP [cytosol] + Phosphate [cytosol] + Zn2+ [extracellular] + H+ [cytosol]
   Genes: NOEGFN_17615

123. Zn2+:proton symport
   Zn2+ [extracellular] + H+ [extracellular] → Zn2+ [cytosol] + H+ [cytosol]
   Genes: NOEGFN_03025 and NOEGFN_03025

124. Cobalt-ABC transport
   H2O [cytosol] + ATP [cytosol] + Co2+ [extracellular] → ADP [cytosol] + Phosphate [cytosol] + H+ [cytosol] + Co2+ [cytosol]
   Genes: NOEGFN_11615 and NOEGFN_11620 and NOEGFN_11625 and NOEGFN_11630

125. cobalt (Co+2) transport via diffusion (extracellular to periplasm)
   Co2+ [cytosol] ⇌ Co2+ [extracellular]
   Genes: NOEGFN_11950 or NOEGFN_12855

126. L-lysine transport out via proton antiport reversible
   L-Lysine [cytosol] + H+ [extracellular] → L-Lysine [extracellular] + H+ [cytosol]
   Genes: NOEGFN_13275

127. ATP phosphohydrolase (polar-amino-acid-importing), EC 3.6.3.21
   H2O [cytosol] + ATP [cytosol] + L-Lysine [extracellular] → ADP [cytosol] + Phosphate [cytosol] + L-Lysine [cytosol] + H+ [cytosol]

128. cytochrome-bd oxidase (2 protons translocated)
   0.5 O2 [cytosol] + 4 H+ [cytosol] + cytochrome-bd-red [cytosol] → H2O [cytosol] + 2 H+ [extracellular] + cytochrome-bd-ox [cytosol]
   Genes: NOEGFN_04455 or NOEGFN_06080 or NOEGFN_15220

129. cytochrome-bd reductase (ubiquinol: 2 protons)
   Ubiquinol-8 [cytosol] + cytochrome-bd-ox [cytosol] → 2 H+ [extracellular] + Ubiquinone-8 [cytosol] + cytochrome-bd-red [cytosol]
   Genes: NOEGFN_04455 or NOEGFN_06080 or NOEGFN_15220

130. cytochrome-bd reductase (menaquinol: 2 protons)
   Menaquinol 8 [cytosol] + cytochrome-bd-ox [cytosol] → 2 H+ [extracellular] + Menaquinone 8 [cytosol] + cytochrome-bd-red [cytosol]
   Genes: NOEGFN_04455 or NOEGFN_06080 or NOEGFN_15220

Subsystem: Transport